A KEGG organism pathway
Organism: Bradyrhizobium sp. BF49 (Prokaryotes > Bacteria > Alphaproteobacteria > Bradyrhizobium)
The steps and any description are KEGG's general ones. This genome's genes are matched to them by orthology.

[Genes]
* BF49_4795: Flagellar hookbasal body complex protein FliE [K02408]
* BF49_5828: Flagellar hookbasal body complex protein FliE [K02408]
* BF49_4505: Flagellar Mring protein FliF [K02409]
* BF49_4809: Flagellar Mring protein FliF [K02409]
* BF49_4504: Flagellar motor switch protein FliG [K02410]
* BF49_4791: Flagellar motor switch protein FliG [K02410]
* BF49_4503: flagellar export protein [K02411]
* BF49_2732: Flagellumspecific ATP synthase FliI [K02412; EC 7.4.2.8]
* BF49_4784: Flagellumspecific ATP synthase FliI [K02412; EC 7.4.2.8]
* BF49_2731: Flagellar protein FliJ [K02413]
* BF49_4508: Flagellar hooklength control protein FliK [K02414]
* BF49_4801: Flagellar biosynthesis protein FliL [K02415]
* BF49_5817: Flagellar biosynthesis protein FliL [K02415]
* BF49_4788: Flagellar motor switch protein FliM [K02416]
* BF49_5818: Flagellar motor switch protein FliM [K02416]
* BF49_4502: Flagellar motor switch protein FliN [K02417]
* BF49_4790: Flagellar motor switch protein FliN [K02417]
* BF49_6371: Flagellar motor switch protein FliN [K02417]
* BF49_5825: FIG00852664 hypothetical protein [K02418]
* BF49_4802: Flagellar biosynthesis protein FliP [K02419]
* BF49_5824: Flagellar biosynthesis protein FliP [K02419]
* BF49_4822: Flagellar biosynthesis protein FliQ [K02420]
* BF49_5829: Flagellar biosynthesis protein FliQ [K02420]
* BF49_4824: Flagellar biosynthesis protein FliR [K02421]
* BF49_5830: Flagellar biosynthesis protein FliR [K02421]
* BF49_2722: Flagellar biosynthesis protein FlhA [K02400]
* BF49_4823: Flagellar biosynthesis protein FlhA [K02400]
* BF49_4792: Flagellar biosynthesis protein FlhB [K02401]
* BF49_5831: Flagellar biosynthesis protein FlhB [K02401]
* BF49_4797: Flagellar basalbody Pring formation protein FlgA [K02386]
* BF49_5814: Flagellar basalbody Pring formation protein FlgA [K02386]
* BF49_4793: Flagellar basalbody rod protein FlgB [K02387]
* BF49_5826: Flagellar basalbody rod protein FlgB [K02387]
* BF49_4794: Flagellar basalbody rod protein FlgC [K02388]
* BF49_5827: Flagellar basalbody rod protein FlgC [K02388]
* BF49_4507: Flagellar basalbody rod modification protein FlgD [K02389]
* BF49_4821: Flagellar basalbody rod modification protein FlgD [K02389]
* BF49_4815: Flagellar hook protein FlgE [K02390]
* BF49_5780: Flagellar hook protein FlgE [K02390]
* BF49_4785: Flagellar basalbody rod protein FlgF [K02391]
* BF49_5816: Flagellar basalbody rod protein FlgF [K02391]
* BF49_4796: Flagellar basalbody rod protein FlgG [K02392]
* BF49_5815: Flagellar basalbody rod protein FlgG [K02392]
* BF49_4800: Flagellar Lring protein FlgH [K02393]
* BF49_5813: Flagellar Lring protein FlgH [K02393]
* BF49_4798: Flagellar Pring protein FlgI [K02394]
* BF49_5805: Flagellar Pring protein FlgI [K02394]
* BF49_4826: Flagellar protein FlgJ peptidoglycan hydrolase EC 321 [K02395]
* BF49_5804: Flagellar protein FlgJ peptidoglycan hydrolase EC 321 [K02395]
* BF49_4816: Flagellar hookassociated protein FlgK [K02396]
* BF49_5781: Flagellar hookassociated protein FlgK [K02396]
* BF49_4818: Flagellar hookassociated protein FlgL [K02397]
* BF49_5782: Flagellar hookassociated protein FlgL [K02397]
* BF49_4803: Flagellin protein FlaA [K02406]
* BF49_4804: Flagellin protein FlaA [K02406]
* BF49_4805: Flagellin protein FlaA [K02406]
* BF49_4806: Flagellin protein FlaA [K02406]
* BF49_4807: Flagellin protein FlaA [K02406]
* BF49_5788: Flagellar hookassociated protein FliD [K02406]
* BF49_5790: Flagellar hookassociated protein FliD [K02406]
* BF49_5792: Flagellar hookassociated protein FliD [K02406]
* BF49_5793: Flagellar hookassociated protein FliD [K02406]
* BF49_5798: Flagellar hookassociated protein FliD [K02406]
* BF49_5799: Flagellar hookassociated protein FliD [K02406]
* BF49_5800: Flagellar hookassociated protein FliD [K02406]
* BF49_1250: Flagellar motor rotation protein MotA [K02556]
* BF49_4787: Flagellar motor rotation protein MotA [K02556]
* BF49_1249: Flagellar motor rotation protein MotB [K02557]
* BF49_4811: Flagellar motor rotation protein MotB [K02557]
* BF49_4812: Chemotaxis protein motC [K10564]
* BF49_4813: Flagellar hooklength control protein FliK [K10565]
* BF49_2858: RNA polymerase sigma factor RpoD [K03086]
* BF49_0118: RNA polymerase sigma54 factor RpoN [K03092]
* BF49_4501: Transcriptional regulatory protein flbD [K10943]

The pathway described above: Flagellar assembly - Bradyrhizobium sp. BF49
KEGG pathway brad02040
Class: Cellular Processes > Cell motility
